Phenylalanine metabolism - Listeria monocytogenes Lm60 (serotype 1/2a)
KEGG pathway lmom00360
Organism: Listeria monocytogenes Lm60 (serotype 1/2a) (Prokaryotes > Bacteria > Bacilli > Listeria)
The steps and any description are KEGG's general ones. This genome's genes are matched to them by orthology.
Class: Metabolism > Amino acid metabolism

Reactions:
Phenylpyruvate <=> L-Phenylalanine. L-Phenylalanine + 2-Oxoglutarate <=> Phenylpyruvate + L-Glutamate (R00694, EC 2.6.1.1, 2.6.1.9). Catalysed by aspartate aminotransferase: IJ09_00345; histidinol-phosphate aminotransferase: IJ09_00205.
D-Phenylalanine <=> Phenylpyruvate. D-Phenylalanine + 2-Oxoglutarate <=> Phenylpyruvate + D-Glutamate (R01582, EC 2.6.1.21). Catalysed by D-alanine transaminase: IJ09_01885.
2-Phenylacetamide => Phenylacetic acid. 2-Phenylacetamide + H2O <=> Phenylacetic acid + Ammonia (R02540, EC 3.5.1.4). Catalysed by amidase: IJ09_06085, IJ09_11725.
